Cardiolipin Biosynthesis CL(12:0/i-22:0/23:0/24:0) (SMP0269281)

Organism: Mus musculus
Category: Metabolite Pathway / Metabolic
Propagated by homology from SMP0194885

Description
Cardiolipin (CL) is an important component of the inner mitochondrial membrane where it constitutes about 20% of the total lipid composition. It is essential for the optimal function of numerous enzymes that are involved in mitochondrial energy metabolism (Wikipedia). Cardiolipin biosynthesis occurs mainly in the mitochondria, but there also exists an alternative synthesis route for CDP-diacylglycerol that takes place in the endoplasmic reticulum. This second route may supplement this pathway. All membrane-localized enzymes are coloured dark green in the image. First, dihydroxyacetone phosphate (or glycerone phosphate) from glycolysis is used by the cytosolic enzyme glycerol-3-phosphate dehydrogenase [NAD(+)] to synthesize sn-glycerol 3-phosphate. Second, the mitochondrial outer membrane enzyme glycerol-3-phosphate acyltransferase esterifies an acyl-group to the sn-1 position of sn-glycerol 3-phosphate to form 1-acyl-sn-glycerol 3-phosphate (lysophosphatidic acid or LPA). Third, the enzyme 1-acyl-sn-glycerol-3-phosphate acyltransferase converts LPA into phosphatidic acid (PA or 1,2-diacyl-sn-glycerol 3-phosphate) by esterifying an acyl-group to the sn-2 position of the glycerol backbone. PA is then transferred to the inner mitochondrial membrane to continue cardiolipin synthesis. Fourth, magnesium-dependent phosphatidate cytidylyltransferase catalyzes the conversion of PA into CDP-diacylglycerol. Fifth, CDP-diacylglycerol--glycerol-3-phosphate 3-phosphatidyltransferase synthesizes phosphatidylglycerophosphate (PGP). Sixth, phosphatidylglycerophosphatase and protein-tyrosine phosphatase dephosphorylates PGP to form phosphatidylglycerol (PG). Last, cardiolipin synthase catalyzes the synthesis of cardiolipin by transferring a phosphatidyl group from a second CDP-diacylglycerol to PG. It requires a divalent metal cation cofactor.

References
PMID 3027100, PMID 3755721, PMID 3015943